Organism: Homo sapiens
Category: Metabolic

## Summary
A triglyceride (TG, triacylglycerol, TAG, or triacylglyceride) is an ester derived from glycerol and three fatty acids. Triglycerides are the main constituents of body fat in humans and other animals, as well as vegetable fat. They are also present in the blood to enable the bidirectional transference of adipose fat and blood glucose from the liver, and are a major component of human skin oils. (Wikipedia) De novo biosynthesis of triglycerides is also known as the phosphatidic acid pathway, and it is mainly associated with the liver and adipose tissue. All membrane-localized enzymes are coloured dark green in the image. First, dihydroxyacetone phosphate (or glycerone phosphate) from glycolysis is used by the cytosolic enzyme glycerol-3-phosphate dehydrogenase [NAD(+)] to synthesize sn-glycerol 3-phosphate. Second, the mitochondrial outer membrane enzyme glycerol-3-phosphate acyltransferase esterifies an acyl-group to the sn-1 position of sn-glycerol 3-phosphate to form 1-acyl-sn-glycerol 3-phosphate (lysophosphatidic acid or LPA). The next three steps are localized to the endoplasmic reticulum membrane. The enzyme 1-acyl-sn-glycerol-3-phosphate acyltransferase converts LPA into phosphatidic acid (1,2-diacyl-sn-glycerol 3-phosphate) by esterifying an acyl-group to the sn-2 position of the glycerol backbone. Next, magnesium-dependent phosphatidate phosphatase catalyzes the conversion of phosphatidic acid into diacylglycerol. Last, the enzyme diacylglycerol O-acyltransferase synthesizes triacylglycerol from diacylglycerol and a fatty acyl-CoA.

## Reactions
1. NADH + Dihydroxyacetone phosphate + Hydrogen Ion => NAD + Glycerol 3-phosphate; catalyst: Glycerol-3-phosphate dehydrogenase [NAD(+)], cytoplasmic (GPD1)
2. Nervonoyl-CoA + Glycerol 3-phosphate => Coenzyme A + LPA(24:1(15Z)/0:0); catalyst: Glycerol-3-phosphate acyltransferase 1, mitochondrial (GPAM)
3. Stearoyl-CoA + LPA(24:1(15Z)/0:0) => Coenzyme A + PA(24:1(15Z)/18:0); catalyst: 1-acyl-sn-glycerol-3-phosphate acyltransferase alpha (AGPAT1)
4. Water + PA(24:1(15Z)/18:0) => DG(24:1(15Z)/18:0/0:0) + Phosphate; catalyst: Phosphatidate phosphatase LPIN1 (LPIN1)
5. Dihomo-gamma-Linolenoyl-CoA + DG(24:1(15Z)/18:0/0:0) => Coenzyme A + TG(24:1(15Z)/18:0/20:3(8Z,11Z,14Z)); catalyst: Diacylglycerol O-acyltransferase 1 (DGAT1)

## Linked pathways
Glycolysis via Dihydroxyacetone phosphate

## Proteins
Glycerol-3-phosphate acyltransferase 1, mitochondrial (GPAM, Q9HCL2); Glycerol-3-phosphate dehydrogenase [NAD(+)], cytoplasmic (GPD1, P21695); 1-acyl-sn-glycerol-3-phosphate acyltransferase alpha (AGPAT1, Q99943); Diacylglycerol O-acyltransferase 1 (DGAT1, O75907); Phosphatidate phosphatase LPIN1 (LPIN1, Q14693)

## Metabolites
Coenzyme A; DG(24:1(15Z)/18:0/0:0); Dihomo-gamma-Linolenoyl-CoA; Dihydroxyacetone phosphate; Glycerol 3-phosphate; Hydrogen Ion; LPA(24:1(15Z)/0:0); NAD; NADH; Nervonoyl-CoA; PA(24:1(15Z)/18:0); Phosphate; Stearoyl-CoA; TG(24:1(15Z)/18:0/20:3(8Z,11Z,14Z)); Water

## References
PMID 18238778, PMID 21873652, PMID 16214399, PMID 8944226, PMID 24549054, PMID 7772607, PMID 14702039, PMID 17974005

Pathway: De Novo Triacylglycerol Biosynthesis TG(24:1(15Z)/18:0/20:3(8Z,11Z,14Z)) (SMP0037078, PW037981)